40041.89 (emmamglass/PATHGENN): Glycolysis / Gluconeogenesis
Organism: Streptococcus equi subsp. zooepidemicus
27 reactions and 39 genes.
The model file names no subsystems; reactions are grouped by the subsystem or pathway that their identifiers have in BiGG, VMH, KEGG or MetaCyc, so a group may be only a fragment of its pathway.
Gene identifiers with a prefix, such as fmo:C4N19_01680, appear to be sequence matches in KEGG and can belong to other species.

1. ATP:alpha-D-glucose 6-phosphotransferase (rxn38359_c), EC 2.7.1.1, 2.7.1.2
   ALPHA-D-GLUCOSE + ATP ⇌ 6-O-phosphonato-alpha-D-glucopyranose + ADP + H+  (cytosol)
   Genes: fmo:C4N19_01680 or ljo:LJ_0195 or myl:C3E77_01360 or sezo:SeseC_00709 or sui:SSUJS14_0202

2. Protein-N(pai)-phosphohistidine:sugar N(pai)-phosphotransferase (rxn15363_c), EC 2.7.1.69
   Protein N-pros-phosphohistidine + ALPHA-D-GLUCOSE ⇌ Protein histidine + 6-O-phosphonato-alpha-D-glucopyranose  (cytosol)
   Genes: seq:SZO_17150 or sez:Sez_0243

3. Protein-N(pai)-phosphohistidine:sugar N(pai)-phosphotransferase (rxn06678_c), EC 2.7.1.69
   Salicin + Protein N-pros-phosphohistidine ⇌ Salicin-6P + Protein histidine  (cytosol)
   Genes: sez:Sez_0243

4. Salicin 6-phosphate glucohydrolase (rxn03482_c), EC 3.2.1.86
   Salicin-6P + H2O ⇌ Saligenin + beta-D-Glucose 6-phosphate  (cytosol)
   Genes: seq:SZO_06840 or sezo:SeseC_01767 or absi:A9CBEGH2_20050 or sez:Sez_1506

5. Arbutin 6-phosphate glucohydrolase (rxn03481_c), EC 3.2.1.86
   Arbutin-6P + H2O ⇌ Quinol + beta-D-Glucose 6-phosphate  (cytosol)
   Genes: seq:SZO_06840 or sezo:SeseC_01767 or absi:A9CBEGH2_20050 or sez:Sez_1506

6. Glucokinase (rxn33404_c), EC 2.7.1.1, 2.7.1.2
   ATP + beta-D-Glucose ⇌ ADP + H+ + beta-D-Glucose 6-phosphate  (cytosol)
   Genes: fmo:C4N19_01680 or ljo:LJ_0195 or myl:C3E77_01360 or sezo:SeseC_00709 or sui:SSUJS14_0202

7. Glucose-6-Phosphate Isomerase (rxn34220_c), EC 5.1.3.15, 5.3.1.9
   D-glucose-6-phosphate ⇌ beta-D-Glucose 6-phosphate  (cytosol)
   Genes: sez:Sez_0203 or eri:EEI45_01100

8. Glucose-6-Phosphate Isomerase (rxn33486_c), EC 5.3.1.9
   beta-D-Glucose 6-phosphate ⇌ D-fructose-6-phosphate  (cytosol)
   Genes: sez:Sez_0203 or eri:EEI45_01100

9. Protein-N(pai)-phosphohistidine:sugar N(pai)-phosphotransferase (rxn06860_c), EC 2.7.1.69
   Ursin + Protein N-pros-phosphohistidine ⇌ Arbutin-6P + Protein histidine  (cytosol)
   Genes: sez:Sez_0243

10. RXN-6182 (rxn38399_c), EC 5.3.1.9
   6-O-phosphonato-alpha-D-glucopyranose ⇌ 6-O-phosphonato-beta-D-fructofuranose  (cytosol)
   Genes: sez:Sez_0203 or eri:EEI45_01100

11. 6-phosphofructokinase (rxn38004_c), EC 2.7.1.11
   ATP + 6-O-phosphonato-beta-D-fructofuranose ⇌ ADP + H+ + 1,6-di-O-phosphonato-beta-D-fructofuranose  (cytosol)
   Genes: sez:Sez_0881

12. 1,6-Diphosphofructose aldolase (rxn38097_c), EC 4.1.2.13
   1,6-di-O-phosphonato-beta-D-fructofuranose ⇌ Glycerone-phosphate + Glyceraldehyde3-phosphate  (cytosol)
   Genes: sezo:SeseC_02318

13. Triosephosphate Isomerase (rxn33035_c), EC 5.3.1.1
   Glyceraldehyde3-phosphate ⇌ Glycerone-phosphate  (cytosol)
   Genes: sez:Sez_1321

14. 3-phosphoglyceraldehyde dehydrogenase (rxn38113_c), EC 1.2.1.12, 1.2.1.59
   Glyceraldehyde3-phosphate + NAD + Phosphate ⇌ 1,3-Bisphospho-D-glycerate + NADH + H+  (cytosol)
   Genes: sez:Sez_0270

15. 3-PGK (rxn38257_c), EC 2.7.2.3
   ATP + 3-Phosphoglycerate ⇌ ADP + 1,3-Bisphospho-D-glycerate  (cytosol)
   Genes: dsd:GD606_04755 or seq:SZO_16860

16. D-glyceraldehyde 3-phosphate:NADP+ oxidoreductase (rxn00779_c), EC 1.2.1.9
   H2O + NADP + Glyceraldehyde3-phosphate ⇌ NADPH + 2 H+ + 3-Phosphoglycerate  (cytosol)
   Genes: seq:SZO_11900

17. 2-Phospho-D-glycerate 2,3-phosphomutase (rxn35234_c), EC 5.4.2.1, 5.4.2.11, 5.4.2.12
   3-Phosphoglycerate ⇌ 2-Phospho-D-glycerate  (cytosol)
   Genes: acto:C3V41_02570 or sez:Sez_0635 or seq:SZO_18120

18. 14-3-2-protein (rxn37953_c), EC 4.2.1.11
   2-Phospho-D-glycerate ⇌ Phosphoenolpyruvate + H2O  (cytosol)
   Genes: sez:Sez_0774

19. ATP:pyruvate 2-O-phosphotransferase (rxn35242_c), EC 2.7.1.40
   ADP + Phosphoenolpyruvate + H+ ⇌ ATP + Pyruvate  (cytosol)
   Genes: sez:Sez_0882

20. pyruvate dehydrogenase E1 component alpha subunit (rxn31361_c), EC 1.2.4.1, 2.2.1.6, 4.1.1.1
   TPP + Pyruvate + H+ → CO2 + 2-Hydroxyethyl-ThPP  (cytosol)
   Genes: sez:Sez_1221 or sequ:Q426_03010 or seq:SZO_07390

21. 2-(alpha-Hydroxyethyl)thiamine diphosphate:lipoamide (rxn34254_c), EC 1.2.4.1
   Lipoamide + 2-Hydroxyethyl-ThPP ⇌ TPP + S-Acetyldihydrolipoamide  (cytosol)
   Genes: sez:Sez_1221 or sequ:Q426_03010 or seq:SZO_07390

22. DIHYDLIPACETRANS-RXN (rxn38077_c), EC 2.3.1.12
   Dihydrolipoamide + Acetyl-CoA ⇌ CoA + S-Acetyldihydrolipoamide  (cytosol)
   Genes: seu:SEQ_1404

23. (S)-Lactate:NAD+ oxidoreductase (rxn34240_c), EC 1.1.1.27
   L-Lactate + NAD ⇌ NADH + Pyruvate + H+  (cytosol)
   Genes: sez:Sez_1022

24. Aldose 1-epimerase (rxn34185_c), EC 5.1.3.3
   D-Glucose ⇌ beta-D-Glucose  (cytosol)
   Genes: sez:Sez_1744 or ssv:SSU98_0443

25. Phosphoglucomutase (rxn33867_c), EC 5.4.2.2, 5.4.2.5
   Glucose-1-phosphate ⇌ D-glucose-6-phosphate  (cytosol)
   Genes: salx:SALLE_v1c03860 or seu:SEQ_1067 or sezo:SeseC_00740

26. ALCOHOL-DEHYDROG-RXN (rxn38034_c), EC 1.1.1.1, 1.1.1.71
   Ethanol + NAD ⇌ NADH + H+ + Acetaldehyde  (cytosol)
   Genes: std:SPPN_10495 or sez:Sez_0046 or sezo:SeseC_00051

27. Enzyme N6-(Dihydrolipoyl)Lysine:Nad+ Oxidoreductase; Dihydrolipoyl Dehydrogenase (rxn31329_c), EC 1.8.1.4
   Dihydrolipoamide-E + NAD ⇌ Enzyme N6-(lipoyl)lysine + NADH + H+  (cytosol)
   Genes: sequ:Q426_03025

Genes: sez:Sez_1221, sequ:Q426_03010, seq:SZO_07390, sez:Sez_0270, sez:Sez_0774, seq:SZO_06840, sezo:SeseC_01767, absi:A9CBEGH2_20050, sez:Sez_1506, fmo:C4N19_01680, ljo:LJ_0195, myl:C3E77_01360, sezo:SeseC_00709, sui:SSUJS14_0202, sez:Sez_1744, ssv:SSU98_0443, seu:SEQ_1404, sezo:SeseC_02318, sez:Sez_1022, salx:SALLE_v1c03860, seu:SEQ_1067, sezo:SeseC_00740, seq:SZO_17150, sez:Sez_0243, seq:SZO_11900, dsd:GD606_04755, seq:SZO_16860, std:SPPN_10495, sez:Sez_0046, sezo:SeseC_00051, sez:Sez_0881, sez:Sez_1321, sez:Sez_0203, eri:EEI45_01100, sequ:Q426_03025, sez:Sez_0882, acto:C3V41_02570, sez:Sez_0635, seq:SZO_18120